# O-Antigen nucleotide sugar biosynthesis - Synechococcus sp. JA-2-3B'a(2-13)
KEGG pathway cyb00541
Organism: Synechococcus sp. JA-2-3B'a(2-13) (Prokaryotes > Bacteria > Cyanobacteriota > Synechococcus)
Derived from the reference map by orthology, which does not show that the pathway is active here.
Class: Metabolism > Glycan biosynthesis and metabolism

## GDP-L-Fuc biosynthesis, GDP-Man => GDP-L-Fuc (module M01016, complete in this genome)
1) GDP-mannose => GDP-4-dehydro-6-deoxy-D-mannose. GDP-mannose <=> GDP-4-dehydro-6-deoxy-D-mannose + H2O (R00888, EC 4.2.1.47). Catalysed by GDPmannose 4,6-dehydratase: gmd (CYB_1095).
2) GDP-4-dehydro-6-deoxy-D-mannose => GDP-L-fucose. GDP-L-fucose + NADP+ <=> GDP-4-dehydro-6-deoxy-D-mannose + NADPH + H+ (R05692, EC 1.1.1.271). Catalysed by GDP-L-fucose synthase: CYB_1556.

## Further reactions
  UDP-glucose => UDP-glucuronate. UDP-glucose + H2O + 2 NAD+ <=> UDP-glucuronate + 2 NADH + 2 H+ (R00286, EC 1.1.1.22). Catalysed by UDPglucose 6-dehydrogenase: CYB_1930.
  UDP-N-acetyl-alpha-D-glucosamine <=> UDP-N-acetyl-D-mannosamine (R00420, EC 5.1.3.14). Catalysed by UDP-N-acetylglucosamine 2-epimerase (non-hydrolysing): CYB_2112.
  D-Mannose 1-phosphate <=> GDP-mannose. GTP + D-Mannose 1-phosphate <=> Diphosphate + GDP-mannose (R00885, EC 2.7.7.13). Catalysed by mannose-1-phosphate guanylyltransferase: CYB_1549, CYB_2123.
  D-Glucose 1-phosphate <=> UDP-glucose. UTP + D-Glucose 1-phosphate <=> Diphosphate + UDP-glucose (R00289, EC 2.7.7.9). Catalysed by UTP---glucose-1-phosphate uridylyltransferase: CYB_1549.
  N-Acetyl-alpha-D-glucosamine 1-phosphate => UDP-N-acetyl-alpha-D-glucosamine. UTP + N-Acetyl-alpha-D-glucosamine 1-phosphate <=> Diphosphate + UDP-N-acetyl-alpha-D-glucosamine (R00416, EC 2.7.7.23). Catalysed by bifunctional UDP-N-acetylglucosamine pyrophosphorylase / glucosamine-1-phosphate N-acetyltransferase: glmU (CYB_2635).

## Modules complete in this genome
  GDP-L-Fuc biosynthesis, GDP-Man => GDP-L-Fuc (M01016)
